One subsystem of EMBL GEMs Acinetobacter johnsonii XBB1, a genome-scale metabolic model of Acinetobacter johnsonii XBB1: 39 reactions and 31 genes.
The model file names no subsystems; reactions are grouped by the subsystem or pathway that their identifiers have in BiGG, VMH, KEGG or MetaCyc, so a group may be only a fragment of its pathway.

1. Arsenate reductase, EC 1.20.4.1
   Arsenate + 2 Reduced glutathione => Arsenite + Oxidized glutathione + H2O  (cytosol)

2. Calcium / sodium antiporter (1:1)
   Calcium [cytosol] + Sodium [periplasm] <=> Sodium [cytosol] + Calcium [periplasm]

3. Chloride transport out via proton antiport (2:1) (periplasm)
   H+ [cytosol] + 2 Chloride [periplasm] => 2 Chloride [cytosol] + H+ [periplasm]

4. Cuprous Oxidase (Cu+1), EC 1.16.3
   4 Cu+ + 4 H+ + O2 => 4 Cu2+ + 2 H2O  (periplasm)
   Genes: WP_010325986.1 or WP_058870702.1

5. Copper transport in via permease (no H+)
   Cu2+ [periplasm] => Cu2+ [cytosol]

6. FMNH2-dependent monooxygenase, EC 1.14.14.5
   Reduced FMN + Isethionic acid + O2 => FMN + Glycolaldehyde + H+ + H2O + Sulfite  (cytosol)
   Genes: WP_058952459.1

7. FMNH2-dependent monooxygenase (methanesulfonate), EC 1.14.14.5
   Reduced FMN + Methanesulfonate + O2 => Formaldehyde + FMN + H+ + H2O + Sulfite  (cytosol)
   Genes: WP_058952459.1

8. FMNH2-dependent monooxygenase (ethanesulfonate)
   Ethanesulfonate + Reduced FMN + O2 => Acetaldehyde + FMN + H+ + H2O + Sulfite  (cytosol)
   Genes: WP_058952459.1

9. FMNH2-dependent monooxygenase (butanesulfonate), EC 1.14.14.5
   Butanesulfonate + Reduced FMN + O2 => Butanal + FMN + H+ + H2O + Sulfite  (cytosol)
   Genes: WP_058952459.1

10. FMNH2-dependent monooxygenase (sulfoacetate)
   Reduced FMN + O2 + Sulfoacetate => FMN + Glyoxylate + H+ + H2O + Sulfite  (cytosol)
   Genes: WP_058952459.1

11. Iron (II) transport via ABC system (periplasm)
   ATP [cytosol] + H2O [cytosol] + Fe2+ [periplasm] => ADP [cytosol] + Fe2+ [cytosol] + H+ [cytosol] + Phosphate [cytosol]
   Genes: WP_010326443.1 or WP_058951475.1

12. Fe-enterobactin transport via ABC system (periplasm), EC 3.6.3.34
   ATP [cytosol] + H2O [cytosol] + Fe-enterobactin [periplasm] => ADP [cytosol] + Fe-enterobactin [cytosol] + H+ [cytosol] + Phosphate [cytosol]

13. Fe-enterobactin reduction (Fe(III)-unloading)
   FADH2 + 2 Fe-enterobactin => 2 Enterochelin + FAD + 2 Fe2+ + 2 H+  (cytosol)

14. Glycosyl transferase
   Enterochelin + UDPglucose => H+ + UDP + Enterobactin monoglycosylated  (cytosol)

15. Glycosyl transferase
   UDPglucose + Enterobactin monoglycosylated => H+ + UDP + Salmochelin-S4  (cytosol)

16. Enterochelin transport (secretion periplasm)
   Enterochelin [periplasm] + H+ [periplasm] => H+ [cytosol] + Enterochelin [extracellular space]
   Genes: WP_010325713.1 or WP_010326534.1

17. Ferroxidase, EC 1.16.3.1
   4 Fe2+ + 4 H+ + O2 => 4 Fe3+ + 2 H2O  (periplasm)
   Genes: WP_010325986.1 or WP_058870702.1

18. Magnesium (+2) transport in via diffusion
   Magnesium [periplasm] => Magnesium [cytosol]
   Genes: WP_004691361.1

19. Magnesium (Mg+2) ABC transporter (ubtake, periplasm), EC 3.6.3.2
   ATP [cytosol] + H2O [cytosol] + Magnesium [periplasm] => ADP [cytosol] + H+ [cytosol] + Magnesium [cytosol] + Phosphate [cytosol]
   Genes: WP_010327261.1

20. Manganese (Mn+2) transport out via proton antiport (periplasm)
   Mn2+ [cytosol] + H+ [periplasm] => H+ [cytosol] + Mn2+ [periplasm]
   Genes: WP_004693172.1 or WP_058951573.1 or WP_058952480.1

21. Molybdate transport via ABC system (periplasm), EC 3.6.3.29
   ATP [cytosol] + H2O [cytosol] + Molybdate [periplasm] => ADP [cytosol] + H+ [cytosol] + Molybdate [cytosol] + Phosphate [cytosol]
   Genes: (WP_010327197.1 and WP_010327198.1 and WP_050796977.1) or (WP_004693816.1 and WP_004693818.1 and WP_010326431.1 and WP_058951621.1)

22. Sodium transport out via proton antiport (cytoplasm to periplasm)
   Sodium [cytosol] + H+ [periplasm] => H+ [cytosol] + Sodium [periplasm]
   Genes: WP_010327278.1 or WP_010327630.1

23. Ammonia reversible transport (periplasm)
   Ammonium [periplasm] <=> Ammonium [cytosol]
   Genes: WP_010325684.1 (can also be spontaneous)

24. NO transport (diffusion)
   Nitric oxide [periplasm] <=> Nitric oxide [cytosol]
   Genes: none (spontaneous)

25. O2 transport via diffusion (periplasm)
   O2 [periplasm] <=> O2 [cytosol]
   Genes: none (spontaneous)

26. Phosphate reversible transport via symport (periplasm)
   H+ [periplasm] + Phosphate [periplasm] <=> H+ [cytosol] + Phosphate [cytosol]
   Genes: WP_058952104.1

27. Salmochelin S4 transport secretion periplasm
   H+ [periplasm] + Salmochelin-S4 [periplasm] => H+ [cytosol] + Salmochelin-S4 [extracellular space]

28. Sulfate transport via ABC system (periplasm), EC 3.6.3.25
   ATP [cytosol] + H2O [cytosol] + Sulfate [periplasm] => ADP [cytosol] + H+ [cytosol] + Phosphate [cytosol] + Sulfate [cytosol]
   Genes: (WP_010327197.1 and WP_010327198.1 and WP_050796977.1) or (WP_004693816.1 and WP_004693818.1 and WP_010326431.1 and WP_010326433.1) or (WP_004693816.1 and WP_004693818.1 and WP_010326431.1 and WP_058951621.1)

29. Thiosulfate transport via ABC system (periplasm), EC 3.6.3.25
   ATP [cytosol] + H2O [cytosol] + Thiosulfate [periplasm] => ADP [cytosol] + H+ [cytosol] + Phosphate [cytosol] + Thiosulfate [cytosol]
   Genes: (WP_004693816.1 and WP_004693818.1 and WP_010326431.1 and WP_010326433.1) or (WP_004693816.1 and WP_004693818.1 and WP_010326431.1 and WP_058951621.1)

30. Cadmium (Cd+2) transport out via proton antiport (periplasm)
   Cadmium [cytosol] + H+ [periplasm] => H+ [cytosol] + Cadmium [periplasm]
   Genes: WP_004693172.1 or WP_058951573.1 or WP_058952480.1

31. Cadmium (+2) transport in via permease (no H+)
   Cadmium [periplasm] => Cadmium [cytosol]

32. Cobalt (Co+2) transport out via proton antiport (periplasm)
   Co2+ [cytosol] + H+ [periplasm] => H+ [cytosol] + Co2+ [periplasm]
   Genes: WP_004693172.1 or WP_058951573.1 or WP_058952480.1

33. Cobalt transport in via permease (no H+)
   Co2+ [periplasm] => Co2+ [cytosol]
   Genes: WP_004691361.1

34. Potassium transport in via proton symport (periplasm)
   H+ [periplasm] + Potassium [periplasm] => H+ [cytosol] + Potassium [cytosol]
   Genes: WP_058951598.1

35. Potassium transport out via proton antiport (periplasm)
   Potassium [cytosol] + H+ [periplasm] => H+ [cytosol] + Potassium [periplasm]
   Genes: WP_004978997.1 or WP_010325794.1 or WP_010327190.1 or WP_010327630.1

36. Nickle (Ni+2) transport out via proton antiport (periplasm)
   Nickel [cytosol] + H+ [periplasm] => H+ [cytosol] + Nickel [periplasm]
   Genes: WP_004693172.1 or WP_058951573.1 or WP_058952480.1

37. Nickel (+2) transport in via permease (no H+)
   Nickel [periplasm] => Nickel [cytosol]
   Genes: WP_004691361.1

38. Zinc (Zn+2) transport out via proton antiport (periplasm)
   Zinc [cytosol] + H+ [periplasm] => H+ [cytosol] + Zinc [periplasm]
   Genes: WP_004693172.1 or WP_058951573.1 or WP_058952480.1

39. Zinc (Zn+2) transport via ABC system (periplasm), EC 3.6.3.5
   ATP [cytosol] + H2O [cytosol] + Zinc [periplasm] => ADP [cytosol] + H+ [cytosol] + Phosphate [cytosol] + Zinc [cytosol]
   Genes: WP_004684414.1 and WP_004984031.1 and WP_058952383.1

Subsystem: Inorganic Ion Transport and Metabolism